KBase model GCF_000240075.2: beta-Alanine metabolism
Organism: Flavobacterium columnare ATCC 49512
5 reactions and 4 genes.
The model file names no subsystems; reactions are grouped by the subsystem or pathway that their identifiers have in BiGG, VMH, KEGG or MetaCyc, so a group may be only a fragment of its pathway.

1. 3-Hydroxypropionyl-CoA hydro-lyase, EC 4.2.1.116, 4.2.1.17
   3-Hydroxypropanoyl-CoA <-> H2O + Acrylyl-CoA  (cytosol)
   Genes: FCOL_RS09750
   KEGG R03045

2. L-aspartate 1-carboxy-lyase (beta-alanine-forming), EC 4.1.1.11, 4.1.1.15
   L-Aspartate + H+ -> CO2 + beta-Alanine  (cytosol)
   Genes: FCOL_RS13710
   KEGG R00489

3. 3-aminopropanal:NAD+ oxidoreductase, EC 1.2.1.-, 1.2.1.19, 1.2.1.3
   NADH + 2 H+ + beta-Alanine <-> H2O + NAD + 3-Aminopropanal  (cytosol)
   Genes: FCOL_RS01470
   KEGG R00904

4. primary-amine oxidase, EC 1.4.3.21, 1.4.3.22, 1.4.3.6
   NH3 + H2O2 + 3-Aminopropanal -> H2O + O2 + 1,3-Propanediamine  (cytosol)
   KEGG R03139

5. (R)-Pantoate:beta-alanine ligase (AMP-forming), EC 6.3.2.1
   ATP + beta-Alanine + Pantoate -> PPi + AMP + 2 H+ + PAN  (cytosol)
   Genes: FCOL_RS13715
   KEGG R02473